# Microbial metabolism in diverse environments - Actinomyces sp. zg-332
KEGG pathway actm01120
Organism: Actinomyces sp. zg-332 (Prokaryotes > Bacteria > Actinomycetota > Actinomyces)
Genes are placed on KEGG's reference pathway by orthology. The organism may not use every step.
Class: Pathway map

## Reductive pentose phosphate cycle (Calvin cycle) (module M00165, partly present)
1. CO2 + D-Ribulose 1,5-bisphosphate <=> 3-Phospho-D-glycerate. Reaction R00024. No gene is listed for this step.
2. 3-Phospho-D-glycerate <=> 3-Phospho-D-glyceroyl phosphate. ATP + 3-Phospho-D-glycerate <=> ADP + 3-Phospho-D-glyceroyl phosphate (R01512, EC 2.7.2.3). Catalysed by phosphoglycerate kinase: HCQ94_03975.
3. 3-Phospho-D-glyceroyl phosphate <=> D-Glyceraldehyde 3-phosphate. D-Glyceraldehyde 3-phosphate + Orthophosphate + NAD+ <=> 3-Phospho-D-glyceroyl phosphate + NADH + H+ (R01061, EC 1.2.1.12). Catalysed by glyceraldehyde 3-phosphate dehydrogenase (phosphorylating): gap (HCQ94_03980).
4. D-Glyceraldehyde 3-phosphate <=> Glycerone phosphate (R01015, EC 5.3.1.1). Catalysed by triosephosphate isomerase (TIM): HCQ94_03970.
5. D-Glyceraldehyde 3-phosphate + Glycerone phosphate <=> D-Fructose 1,6-bisphosphate. D-Fructose 1,6-bisphosphate <=> Glycerone phosphate + D-Glyceraldehyde 3-phosphate (R01068, EC 4.1.2.13). Catalysed by fructose-bisphosphate aldolase, class II: HCQ94_00520, fbaA (HCQ94_05315).
6. D-Fructose 1,6-bisphosphate <=> D-Fructose 6-phosphate. Reaction R00762. No gene is listed for this step.
7. D-Fructose 6-phosphate + D-Glyceraldehyde 3-phosphate <=> D-Erythrose 4-phosphate + D-Xylulose 5-phosphate (R01067, EC 2.2.1.1). Catalysed by transketolase: HCQ94_00200.
8. D-Erythrose 4-phosphate + Glycerone phosphate <=> Sedoheptulose 1,7-bisphosphate. Sedoheptulose 1,7-bisphosphate <=> Glycerone phosphate + D-Erythrose 4-phosphate (R01829, EC 4.1.2.13). Catalysed by fructose-bisphosphate aldolase, class II: HCQ94_00520, fbaA.
9. From the product of step 7: D-Erythrose 4-phosphate + D-Fructose 6-phosphate <=> Sedoheptulose 7-phosphate + D-Glyceraldehyde 3-phosphate. Reaction R08575. No gene is listed for this step.
10. From the product of step 8: Sedoheptulose 1,7-bisphosphate <=> Sedoheptulose 7-phosphate. Reaction R01845. No gene is listed for this step.
11. Sedoheptulose 7-phosphate + D-Glyceraldehyde 3-phosphate <=> D-Ribose 5-phosphate + D-Xylulose 5-phosphate (R01641, EC 2.2.1.1). Catalysed by transketolase: HCQ94_00200.
12. D-Ribose 5-phosphate <=> D-Ribulose 5-phosphate (R01056, EC 5.3.1.6). Catalysed by ribose 5-phosphate isomerase B: HCQ94_01475.
13. From the product of step 11: D-Xylulose 5-phosphate <=> D-Ribulose 5-phosphate. D-Ribulose 5-phosphate <=> D-Xylulose 5-phosphate (R01529, EC 5.1.3.1). Catalysed by ribulose-phosphate 3-epimerase: rpe (HCQ94_02670).
14. D-Ribulose 5-phosphate <=> D-Ribulose 1,5-bisphosphate. Reaction R01523. No gene is listed for this step.

## Pentose phosphate pathway (Pentose phosphate cycle) (module M00004, partly present)
1. beta-D-Glucose 6-phosphate <=> D-Glucono-1,5-lactone 6-phosphate. Reaction R02736 or R10907. No gene is listed for this step.
2. D-Glucono-1,5-lactone 6-phosphate <=> 6-Phospho-D-gluconate. Reaction R02035. No gene is listed for this step.
3. 6-Phospho-D-gluconate <=> D-Ribulose 5-phosphate. 6-Phospho-D-gluconate + NADP+ <=> D-Ribulose 5-phosphate + CO2 + NADPH + H+ (R01528, EC 1.1.1.44). Catalysed by 6-phosphogluconate dehydrogenase: gndA (HCQ94_05185). Alternatively: 6-Phospho-D-gluconate + NAD+ <=> D-Ribulose 5-phosphate + CO2 + NADH + H+ (R10221, EC 1.1.1.343). Catalysed by 6-phosphogluconate dehydrogenase: gndA.
4. D-Ribulose 5-phosphate <=> D-Xylulose 5-phosphate. Reaction R01529 (rpe), as in step 13 of module M00165.
5. From the product of step 3: D-Ribulose 5-phosphate <=> D-Ribose 5-phosphate. Reaction R01056 (HCQ94_01475), as in step 12 of module M00165.
6. D-Ribose 5-phosphate + D-Xylulose 5-phosphate <=> Sedoheptulose 7-phosphate + D-Glyceraldehyde 3-phosphate. Reaction R01641 (HCQ94_00200), as in step 11 of module M00165.
7. Sedoheptulose 7-phosphate + D-Glyceraldehyde 3-phosphate <=> D-Erythrose 4-phosphate + D-Fructose 6-phosphate. Reaction R08575. No gene is listed for this step.
8. D-Erythrose 4-phosphate + D-Xylulose 5-phosphate <=> D-Fructose 6-phosphate + D-Glyceraldehyde 3-phosphate. Reaction R01067 (HCQ94_00200), as in step 7 of module M00165.
9. D-Fructose 6-phosphate <=> alpha-D-Glucose 6-phosphate. alpha-D-Glucose 6-phosphate <=> D-Fructose 6-phosphate (R13199, EC 5.3.1.9). Catalysed by glucose-6-phosphate isomerase: HCQ94_03765.
10. alpha-D-Glucose 6-phosphate <=> beta-D-Glucose 6-phosphate (R02739, EC 5.3.1.9). Catalysed by glucose-6-phosphate isomerase: HCQ94_03765.

## Further reactions
  Succinate <=> Fumarate. Quinone + Succinate <=> Hydroquinone + Fumarate (R02164, EC 1.3.5.1). Catalysed by succinate dehydrogenase flavoprotein subunit: HCQ94_01330; succinate dehydrogenase iron-sulfur subunit: HCQ94_01335; succinate dehydrogenase cytochrome b subunit: HCQ94_01325.
  Fumarate <=> (S)-Malate. (S)-Malate <=> Fumarate + H2O (R01082, EC 4.2.1.2). Catalysed by fumarate hydratase, class II: HCQ94_02355.
  Pyruvate <=> Phosphoenolpyruvate. ATP + Pyruvate + Orthophosphate <=> AMP + Phosphoenolpyruvate + Diphosphate (R00206, EC 2.7.9.1). Catalysed by pyruvate, orthophosphate dikinase: ppdK (HCQ94_00340).
  Oxaloacetate <=> (S)-Malate. (S)-Malate + NAD+ <=> Oxaloacetate + NADH + H+ (R00342, EC 1.1.1.37). Catalysed by malate dehydrogenase: HCQ94_04300.
  Succinate <=> Succinyl-CoA. ATP + Succinate + CoA <=> ADP + Orthophosphate + Succinyl-CoA (R00405, EC 6.2.1.5). Catalysed by succinyl-CoA synthetase alpha subunit: sucD (HCQ94_04470); succinyl-CoA synthetase beta subunit: sucC (HCQ94_04475).
  2-Oxoglutarate <=> L-Glutamate. L-Glutamate + NADP+ + H2O <=> 2-Oxoglutarate + Ammonia + NADPH + H+ (R00248, EC 1.4.1.4). Catalysed by glutamate dehydrogenase (NADP+): gdhA (HCQ94_00245).
  Glycine <=> L-Serine. 5,10-Methylenetetrahydrofolate + Glycine + H2O <=> Tetrahydrofolate + L-Serine (R00945, EC 2.1.2.1). Catalysed by glycine hydroxymethyltransferase: HCQ94_01000.
  2-Phospho-D-glycerate <=> Phosphoenolpyruvate. 2-Phospho-D-glycerate <=> Phosphoenolpyruvate + H2O (R00658, EC 4.2.1.11). Catalysed by enolase 1/2/3: eno (HCQ94_00885).
  trans-Cinnamate <=> cis-3-(3-Carboxyethenyl)-3,5-cyclohexadiene-1,2-diol. trans-Cinnamate + Oxygen + NADH + H+ <=> cis-3-(3-Carboxyethenyl)-3,5-cyclohexadiene-1,2-diol + NAD+ (R06783, EC 1.14.12.19). Catalysed by 3-phenylpropionate/trans-cinnamate dioxygenase ferredoxin component: HCQ94_02480.
  Acetyl phosphate <=> Acetyl-CoA. Acetyl-CoA + Orthophosphate <=> CoA + Acetyl phosphate (R00230, EC 2.3.1.8). Catalysed by phosphate acetyltransferase: pta (HCQ94_04590).
  Formate + Tetrahydrofolate <=> 10-Formyltetrahydrofolate. Tetrahydrofolate + Formate + ATP <=> ADP + Orthophosphate + 10-Formyltetrahydrofolate (R00943, EC 6.3.4.3). Catalysed by formate--tetrahydrofolate ligase: HCQ94_00130.
  10-Formyltetrahydrofolate <=> 5,10-Methenyltetrahydrofolate. 5,10-Methenyltetrahydrofolate + H2O <=> 10-Formyltetrahydrofolate + H+ (R01655, EC 3.5.4.9). Catalysed by methylenetetrahydrofolate dehydrogenase (NADP+) / methenyltetrahydrofolate cyclohydrolase: HCQ94_01005.
  5,10-Methenyltetrahydrofolate <=> 5,10-Methylenetetrahydrofolate. 5,10-Methylenetetrahydrofolate + NADP+ <=> 5,10-Methenyltetrahydrofolate + NADPH (R01220, EC 1.5.1.5). Catalysed by methylenetetrahydrofolate dehydrogenase (NADP+) / methenyltetrahydrofolate cyclohydrolase: HCQ94_01005.
  (2R)-3-Sulfolactate <=> 3-Sulfopyruvate. (2R)-3-Sulfolactate + NAD+ <=> 3-Sulfopyruvate + NADH + H+ (R07136, EC 1.1.1.37). Catalysed by malate dehydrogenase: HCQ94_04300.
  Pyruvate <=> Phosphoenolpyruvate. ATP + Pyruvate <=> ADP + Phosphoenolpyruvate (R00200, EC 2.7.1.40). Catalysed by pyruvate kinase: pyk (HCQ94_02300).
  Pyruvate <=> Acetyl-CoA. Pyruvate + CoA + NAD+ <=> Acetyl-CoA + CO2 + NADH + H+ (R00209, EC 1.2.1.104). Catalysed by pyruvate dehydrogenase E1 component: aceE (HCQ94_03905); dihydrolipoyl dehydrogenase: lpdA (HCQ94_04105); pyruvate dehydrogenase E2 component (dihydrolipoyllysine-residue acetyltransferase): sucB (HCQ94_04110).
  Oxaloacetate <=> Phosphoenolpyruvate. GTP + Oxaloacetate <=> GDP + Phosphoenolpyruvate + CO2 (R00431, EC 4.1.1.32). Catalysed by phosphoenolpyruvate carboxykinase (GTP): HCQ94_00215.
  Oxaloacetate <=> Phosphoenolpyruvate. ITP + Oxaloacetate <=> IDP + Phosphoenolpyruvate + CO2 (R00726, EC 4.1.1.32). Catalysed by phosphoenolpyruvate carboxykinase (GTP): HCQ94_00215.
  2-Oxoglutarate <=> Succinyl-CoA. 2-Oxoglutarate + CoA + NAD+ <=> Succinyl-CoA + CO2 + NADH + H+ (R08549, EC 1.2.1.105). Catalysed by dihydrolipoyl dehydrogenase: lpdA; multifunctional 2-oxoglutarate metabolism enzyme: HCQ94_01450.
  L-Glutamate <=> L-Glutamyl-tRNA(Glu). tRNA(Glu) + L-Glutamate + ATP <=> L-Glutamyl-tRNA(Glu) + Diphosphate + AMP (R05578, EC 6.1.1.17). Catalysed by glutamyl-tRNA synthetase: HCQ94_04755.
  D-Fructose 6-phosphate <=> D-Fructose 1,6-bisphosphate. Diphosphate + D-Fructose 6-phosphate <=> Orthophosphate + D-Fructose 1,6-bisphosphate (R00764, EC 2.7.1.90). Catalysed by diphosphate-dependent phosphofructokinase: HCQ94_02775.
  D-Ribose 5-phosphate <=> 5-Phospho-alpha-D-ribose 1-diphosphate. ATP + D-Ribose 5-phosphate <=> AMP + 5-Phospho-alpha-D-ribose 1-diphosphate (R01049, EC 2.7.6.1). Catalysed by ribose-phosphate pyrophosphokinase: HCQ94_00865.
  L-Serine <=> O-Acetyl-L-serine. L-Serine + Acetyl-CoA <=> O-Acetyl-L-serine + CoA (R00586, EC 2.3.1.30). Catalysed by serine O-acetyltransferase: cysE (HCQ94_02260).
  Hydrogen sulfide + O-Acetyl-L-serine <=> Acetate + L-Cysteine. O-Acetyl-L-serine + Hydrogen sulfide <=> L-Cysteine + Acetate (R00897, EC 2.5.1.47). Catalysed by cysteine synthase: cysK (HCQ94_02265).
  L-Serine <=> 5,10-Methylenetetrahydromethanopterin. L-Serine + 5,6,7,8-Tetrahydromethanopterin <=> 5,10-Methylenetetrahydromethanopterin + Glycine + H2O (R09099, EC 2.1.2.1). Catalysed by glycine hydroxymethyltransferase: HCQ94_01000.
  2-Phospho-D-glycerate <=> 3-Phospho-D-glycerate (R01518, EC 5.4.2.11). Catalysed by 2,3-bisphosphoglycerate-dependent phosphoglycerate mutase: HCQ94_00210.
  alpha-D-Glucose 6-phosphate <=> beta-D-Fructose 6-phosphate (R02740, EC 5.3.1.9). Catalysed by glucose-6-phosphate isomerase: HCQ94_03765.
  Ammonia <=> L-Glutamine. ATP + L-Glutamate + Ammonia <=> ADP + Orthophosphate + L-Glutamine (R00253, EC 6.3.1.2). Catalysed by glutamine synthetase: HCQ94_02500, glnA (HCQ94_04130).
  Acrylic acid <=> Acrylamide. Acrylic acid + Ammonia <=> Acrylamide + H2O (R05551, EC 3.5.1.4). Catalysed by amidase: HCQ94_04140.
  Carbamoyl phosphate <=> Ammonia + CO2. ATP + Ammonia + HCO3- <=> ADP + Carbamoyl phosphate + H2O (R00150, EC 2.7.2.2). Catalysed by carbamate kinase: arcC (HCQ94_05560).
  D-Glucose 1-phosphate <=> UDP-glucose. UTP + D-Glucose 1-phosphate <=> Diphosphate + UDP-glucose (R00289, EC 2.7.7.9). Catalysed by UTP--glucose-1-phosphate uridylyltransferase: HCQ94_01195.
  UDP-glucose <=> UDP-glucuronate. UDP-glucose + H2O + 2 NAD+ <=> UDP-glucuronate + 2 NADH + 2 H+ (R00286, EC 1.1.1.22). Catalysed by UDPglucose 6-dehydrogenase: HCQ94_01065.
  Ethanol <=> Acetaldehyde. Ethanol + NADP+ <=> Acetaldehyde + NADPH + H+ (R00746, EC 1.1.1.2). Catalysed by alcohol dehydrogenase (NADP+): HCQ94_05955.
  D-Fructose 1-phosphate <=> Glycerone phosphate. D-Fructose 1-phosphate <=> Glycerone phosphate + D-Glyceraldehyde (R02568, EC 4.1.2.13). Catalysed by fructose-bisphosphate aldolase, class II: HCQ94_00520, fbaA.
  beta-D-Glucose <=> beta-D-Glucose 6-phosphate. ATP + beta-D-Glucose <=> ADP + beta-D-Glucose 6-phosphate (R01600, EC 2.7.1.2). Catalysed by glucokinase: HCQ94_02765.
  alpha-D-Glucose <=> alpha-D-Glucose 6-phosphate. ATP + alpha-D-Glucose <=> ADP + alpha-D-Glucose 6-phosphate (R01786, EC 2.7.1.2). Catalysed by glucokinase: HCQ94_02765.
  D-Glucose 1-phosphate <=> alpha-D-Glucose 6-phosphate (R00959, EC 5.4.2.2). Catalysed by phosphoglucomutase: HCQ94_05820.
  L-Threonine <=> Glycine. L-Threonine <=> Glycine + Acetaldehyde (R00751, EC 4.1.2.48). Catalysed by threonine aldolase: HCQ94_03580.
  D-Allose 6-phosphate <=> D-Allulose 6-phosphate (R09030, EC 5.3.1.6). Catalysed by ribose 5-phosphate isomerase B: HCQ94_01475.
  Phenylpropanoate <=> cis-3-(Carboxy-ethyl)-3,5-cyclo-hexadiene-1,2-diol. Phenylpropanoate + Oxygen + NADH + H+ <=> cis-3-(Carboxy-ethyl)-3,5-cyclo-hexadiene-1,2-diol + NAD+ (R06782, EC 1.14.12.19). Catalysed by 3-phenylpropionate/trans-cinnamate dioxygenase ferredoxin component: HCQ94_02480.
  2-Phenylacetamide <=> Phenylacetic acid. 2-Phenylacetamide + H2O <=> Phenylacetic acid + Ammonia (R02540, EC 3.5.1.4). Catalysed by amidase: HCQ94_04140.
  Benzamide <=> Benzoate. Benzamide + H2O <=> Benzoate + Ammonia (R05590, EC 3.5.1.4). Catalysed by amidase: HCQ94_04140.
